ecoli_k12 (kshitijtandon/fisabio-gapseq-workshop): L-phenylalanine biosynthesis II
Organism: an organism or community that the file does not name
3 reactions and 2 genes.

1. L-arogenate hydro-lyase (decarboxylating; L-phenylalanine-forming) (rxn00490_c0), EC 4.2.1.51
   H+ + Pretyrosine → H2O + CO2 + L-Phenylalanine  (cytosol)
   Genes: NP_417090.1

2. Chorismate pyruvatemutase (rxn01256_c0), EC 5.4.99.5
   Chorismate → Prephenate  (cytosol)
   Genes: NP_417090.1 or NP_417091.1

3. prephenate hydro-lyase (decarboxylating; phenylpyruvate-forming) (rxn01000_c0), EC 4.2.1.51
   H+ + Prephenate → H2O + CO2 + Phenylpyruvate  (cytosol)
   Genes: NP_417090.1